One subsystem of Model Exported from COBRA Toolbox (hongzhonglu/yeast_GEM_multi_omics_analysis), a genome-scale metabolic model of Saccharomyces cerevisiae S288C: 26 reactions and 25 genes.

reaction | equation | compartment | EC | gene rule | PMID
alcohol acyltransferase (hexanoyl-CoA) | ethanol + hexanoyl-CoA <=> coenzyme A + ethyl hexanoate | cytoplasm | - | EHT1 or EEB1 | -
alcohol acyltransferase (octanoyl-CoA) | ethanol + octanoyl-CoA <=> coenzyme A + ethyl octanoate | cytoplasm | - | EHT1 or EEB1 | -
alcohol acyltransferase (butyryl-CoA) | ethanol + butanoyl-CoA <=> coenzyme A + ethyl butanoate | cytoplasm | - | EHT1 or EEB1 | -
alcohol acetyltransferase (hexanol) | acetyl-CoA + hexanol <=> coenzyme A + hexyl acetate | cytoplasm | - | ATF2 or ATF1 or EAT1 | -
alcohol acyltransferase (decanoyl-CoA) | ethanol + decanoyl-CoA <=> coenzyme A + ethyl decanoate | cytoplasm | - | EHT1 or EEB1 | -
mitochondrial ethanol O-acetyltransferase | acetyl-CoA + ethanol => coenzyme A + ethyl acetate | cytoplasm | - | EAT1 | -
pyruvate decarboxylase (aldedyde-forming) | 2-oxobutanoate + H+ => carbon dioxide + propanal | cytoplasm | - | PDC6 or PDC1 or PDC5 | -
aldehyde dehydrogenase (1-propanol, NAD) | H+ + NADH + propanal => NAD + propanol | cytoplasm | - | ADH5 or SFA1 or ADH1 | -
alcohol acetyltransferase (propanol) | acetyl-CoA + propanol => coenzyme A + propyl acetate | cytoplasm | - | ATF2 or ATF1 or EAT1 | -
aldehyde dehydrogenase (1-propanol, NADP) | H+ + NADPH + propanal => NADP(+) + propanol | cytoplasm | - | ADH7 or YPR1 or ADH6 | -
aldehyde dehydrogenase | H2O + NAD + propanal <=> H+ + NADH + propionate | cytoplasm | - | ALD2 or ALD3 or ALD4 | -
aldehyde dehydrogenase (1-propanol, NAD) | H+ + NADH + propanal => NAD + propanol | cytoplasm | - | ADH4 or ADH3 | -
2-oxo acid decarboxylase | 4-methylthio-2-oxobutanoate + H+ <=> carbon dioxide + methional | cytoplasm | - | ARO9 | -
aldehyde dehydrogenase (methionol, NAD) | H+ + NADH + methional => NAD + methionol | cytoplasm | - | ADH5 or SFA1 or ADH1 | -
alcohol acetyltransferase (methionol) | acetyl-CoA + methionol => coenzyme A + methionyl acetate | cytoplasm | - | ATF2 or ATF1 or EAT1 | -
aldehyde dehydrogenase (methionol, NADP) | H+ + NADPH + methional => NADP(+) + methionol | cytoplasm | - | ADH7 or YPR1 or ADH6 | -
aldehyde dehydrogenase (methionol, NAD) | H+ + NADH + methional => NAD + methionol | cytoplasm | - | ADH4 or ADH3 | -
pyruvate decarboxylase (hydroxy-phenyl) | 3-(4-hydroxyphenyl)pyruvate + H+ => carbon dioxide + (4-hydroxyphenyl)acetaldehyde | cytoplasm | - | PDC6 or PDC1 or PDC5 | -
aldehyde dehydrogenase (tyrosol, NAD) | H+ + NADH + (4-hydroxyphenyl)acetaldehyde => NAD + tyrosol | cytoplasm | - | ADH5 or SFA1 or ADH1 | -
alcohol acetyltransferase (tyrosol) | acetyl-CoA + tyrosol => coenzyme A + tyrosyl acetate | cytoplasm | - | ATF2 or ATF1 or EAT1 | -
aldehyde dehydrogenase (tyrosol, NADP) | H+ + NADPH + (4-hydroxyphenyl)acetaldehyde => NADP(+) + tyrosol | cytoplasm | - | ADH7 or YPR1 or ADH6 | -
aldehyde dehydrogenase (tyrosol, NAD) | H+ + NADH + (4-hydroxyphenyl)acetaldehyde => NAD + tyrosol | cytoplasm | - | ADH4 or ADH3 | -
short-chain-fatty-acid-CoA ligase (propionate) | ATP + coenzyme A + propionate <=> AMP + diphosphate + propionyl-CoA | cytoplasm | - | FAA1 or FAA2 or FAA3 or FAA4 | -
alcohol acyltransferase (propionyl-CoA) | ethanol + propionyl-CoA <=> coenzyme A + ethyl propionate | cytoplasm | - | EHT1 or EEB1 | -
isobutyraldehyde dehydrogenase, c | H2O + isobutyraldehyde + NAD <=> 2 H+ + NADH + isobutyrate | cytoplasm | - | ALD4 or ALD6 | -
2-methylbutanal dehydrogenase, c | 2-methylbutanal + H2O + NAD <=> 2 H+ + NADH + 2-methylbutyrate | cytoplasm | - | ALD4 or ALD6 | -

Genes: EHT1, EEB1, ATF2, ATF1, EAT1, PDC6, PDC1, PDC5, ADH5, SFA1, ADH1, ADH4, ADH3, ADH7, YPR1, ADH6, ARO9, ALD2, ALD3, ALD4, FAA1, FAA2, FAA3, FAA4, ALD6

Subsystem: Fatty acid ester pathway